CoA synthesis in Clostridium clostridioforme CM201
Subsystem of AGORA2 Clostridium clostridioforme CM201, a genome-scale metabolic model of Clostridium clostridioforme CM201, version 2.01. It holds 10 reactions and 10 genes.

reaction | equation | compartment | EC | gene rule | PMID
2 dehydropantoate formaldehyde lyase 3 methyl 2 oxobutanoate forming | 2-Dehydropantoate <=> 3-methyl-2-oxobutanoate + formaldehyde | cytosol | - | g.32465.CDS.3749 | -
acyl-carrier protein synthase | apoprotein + CoA => acyl carrier protein + H+ + adenosine 3,5-bismonophosphate(4-) | cytosol | 2.7.8.7 | g.32465.CDS.3741 or g.32465.CDS.73 | -
2-dehydropantoate 2-reductase | 2-Dehydropantoate + H+ + NADPH => NADP+ + (R)-Pantoate | cytosol | 1.1.1.169 | 999410.3.109.peg or 999410.3.20.peg | -
Pantothenate Kinase | ATP + (R)-Pantothenate => D-4-Phosphopantothenate + ADP + H+ | cytosol | 2.7.1.33 | 999410.3.4346_9.peg | -
Phosphopantothenate-Cysteine Ligase | D-4-Phosphopantothenate + ATP + L-cysteine => N-((R)-4-Phosphopantothenoyl)-L-cysteine + AMP + H+ + Diphosphate | cytosol | 6.3.2.-, 6.3.2.5 | 999410.3.peg.4347 | -
Phosphopantothenoylcysteine Decarboxylase | N-((R)-4-Phosphopantothenoyl)-L-cysteine + H+ => CO2 + Pantetheine 4-phosphate | cytosol | 4.1.1.36 | 999410.3.4347.peg | -
Phosphopantetheine Adenylyltransferase (Ec 2.7.7.3) | ATP + H+ + Pantetheine 4-phosphate => Dephospho-CoA + Diphosphate | cytosol | - | 999410.3.3337_15.peg | -
Dephospho Coenzyme A Kinase | ATP + Dephospho-CoA => ADP + CoA + H+ | cytosol | 2.7.1.24 | 999410.3.5421_12.peg | -
ATP:Pantothenate 4-Phosphotransferase | ATP + pantetheine <=> ADP + H+ + Pantetheine 4-phosphate | cytosol | 2.7.1.33 | 999410.3.4346_9.peg | -
(R)-4-Phosphopantothenate:L-Cysteine Ligase Ec:6.3.2.5 | D-4-Phosphopantothenate + CTP + L-cysteine => N-((R)-4-Phosphopantothenoyl)-L-cysteine + CMP + H+ + Diphosphate | cytosol | 6.3.2.5 | 999410.3.4347.peg | -